Lactobacillus paralimentarius DSM 19674 (Tjmoutinho/Lactobacillus): Histidine metabolism
Organism: Companilactobacillus paralimentarius
4 reactions and 4 genes.
The model file names no subsystems; reactions are grouped by the subsystem or pathway that their identifiers have in BiGG, VMH, KEGG or MetaCyc, so a group may be only a fragment of its pathway.

1. N-Formyl-L-glutamate amidohydrolase, EC 3.5.1.68
   H2O + N-Formyl-L-glutamate <=> L-Glutamate + Formate  (cytosol)
   Genes: 1423788_._3_._peg_._1153

2. N-Formimino-L-glutamate formiminohydrolase, EC 3.5.3.8
   L-Glutamate + Formamide => H2O + N-Formimino-L-glutamate  (cytosol)
   Genes: 1423788_._3_._peg_._1250

3. 5-Formiminotetrahydrofolate:L-glutamate N-formiminotransferase, EC 2.1.2.5
   L-Glutamate + 5-Formiminotetrahydrofolate <=> Tetrahydrofolate + N-Formimino-L-glutamate  (cytosol)
   Genes: 1423788_._3_._peg_._1288

4. N-Formyl-L-aspartate amidohydrolase, EC 3.5.1.15, 3.5.1.8
   H2O + N-Formyl-L-aspartate <=> L-Aspartate + Formate  (cytosol)
   Genes: 1423788_._3_._peg_._721